Pathway: Degradation of flavonoids - Brevundimonas sp. DS20
KEGG pathway brd00946
Organism: Brevundimonas sp. DS20 (Prokaryotes > Bacteria > Alphaproteobacteria > Brevundimonas)
Projected from a reference pathway through KEGG orthologs, so not all of it need apply to this organism.
Class: Metabolism > Biosynthesis of other secondary metabolites

[Reactions]
Daidzin => Daidzein. Daidzin + H2O <=> Daidzein + beta-D-Glucose (R13051, EC 3.2.1.21). Catalysed by beta-glucosidase: JL11_06755, JL11_06925, JL11_09025, JL11_16560.
Genistin => Genistein. Genistin + H2O <=> Genistein + beta-D-Glucose (R13052, EC 3.2.1.21). Catalysed by beta-glucosidase: JL11_06755, JL11_06925, JL11_09025, JL11_16560.
Isoquercitrin => Quercetin. Isoquercitrin + H2O <=> Quercetin + beta-D-Glucose (R13065, EC 3.2.1.21). Catalysed by beta-glucosidase: JL11_06755, JL11_06925, JL11_09025, JL11_16560.
Naringenin 7-O-beta-D-glucoside => Naringenin. Naringenin 7-O-beta-D-glucoside + H2O <=> Naringenin + beta-D-Glucose (R13081, EC 3.2.1.21). Catalysed by beta-glucosidase: JL11_06755, JL11_06925, JL11_09025, JL11_16560.
